One subsystem of Path2Models BMID000000141123, a genome-scale metabolic model of Geobacillus sp. (strain C56-T3): 11 reactions and 13 genes.
The model assigns no subsystems; reactions are grouped by the KEGG pathway of their KEGG reaction, so a group may be only a fragment of its pathway. Arrows are two-way because the pipeline did not curate directions.

reaction | equation | compartment | EC | gene rule | PMID
Hydrogen selenide:NADP+ oxidoreductase | 2 H(+) + 3 H2O + 3 NADP(+) + hydrogen selenide <=> 5 H(+) + selenous acid + 3 NADPH | intracellular | 1.8.1.2, 1.8.1.9 | GC56T3_0551 or GC56T3_1268 or GC56T3_3089 | -
R09367 | H(+) + selenous acid + 4 glutathione <=> glutathione disulfide(2-) + 3 H2O + selenodiglutathione(2-) | intracellular | - | - | -
L-selenocysteine selenide-lyase (L-alanine-forming) | H(+) + L-alanine zwitterion + an oxidized electron acceptor + hydrogen selenide <=> AH2 + L-selenocysteine zwitterion | intracellular | 4.4.1.16 | GC56T3_0512 or MetaCyc_GI2V_563_MONOMER | -
O-phosphorylhomoserine:selenocysteine Se-(3-amino-3-carboxypropyl)transferase | H(+) + O-phosphonato-L-homoserine(2-) + L-selenocysteine zwitterion <=> H(+) + L-selenocystathionine + phosphate | intracellular | 2.5.1.-, 2.5.1.48 | GC56T3_2679 | -
O4-succinyl-L-homoserine:L-selenocysteine Se-(3-amino-3-carboxypropyl)transferase | H(+) + L-selenocystathionine + succinate(2-) <=> L-selenocysteine zwitterion + O-succinyl-L-homoserinate(1-) | intracellular | 2.5.1.48 | GC56T3_2679 | -
Selenocystathionine L-homocysteine-lyase (deaminating) | 2 H(+) + NH4(+) + pyruvate + selenohomocysteine <=> 2 H(+) + L-selenocystathionine + H2O | intracellular | 4.4.1.8 | GC56T3_0572 or GC56T3_0952 or GC56T3_2678 | -
ATP:selenate adenylyltransferase | 2 H(+) + selenic acid + ATP <=> 2 H(+) + diphosphate(3-) + adenosine 5'-phosphoselenate | intracellular | 2.7.7.4 | GC56T3_3056 or MetaCyc_GI2V_3172_MONOMER | -
Selenomethionine:tRNAMet ligase (AMP-forming) | diphosphate(3-) + AMP + Sem-tRNA(Met) <=> L-selenomethionine + ATP + tRNA(Met) | intracellular | 6.1.1.10 | GC56T3_0030 | -
5-methyltetrahydropteroyltri-L-glutamate:L-selenohomocysteine Se-methyltransferase | 5 H(+) + L-selenomethionine + tetrahydropteroyltri-L-glutamate(4-) <=> 5 H(+) + selenohomocysteine + 5-methyltetrahydropteroyltri-L-glutamate(4-) | intracellular | 2.1.1.13, 2.1.1.14 | GC56T3_2829 | -
Se-methyl-L-selenocysteine methaneselenol-lyase (deaminating; pyruvate-forming) | H2O + Se-methyl-L-selenocysteine zwitterion <=> NH4(+) + pyruvate + methylselenol | intracellular | 4.4.1.16 | GC56T3_0512 | -
methaneselenol:NADP+ oxidoreductase | 2 H2O + 2 NADP(+) + methylselenol <=> 2 H(+) + Methylselenic acid + 2 NADPH | intracellular | 1.8.1.9 | GC56T3_0551 or GC56T3_1268 or GC56T3_3089 | -

Genes: GC56T3_0551, GC56T3_1268, GC56T3_3089, GC56T3_0030, GC56T3_2679, GC56T3_0512, MetaCyc_GI2V_563_MONOMER, GC56T3_3056, MetaCyc_GI2V_3172_MONOMER, GC56T3_0572, GC56T3_0952, GC56T3_2678, GC56T3_2829

Subsystem: Selenocompound metabolism